L-ascorbate utilization (and related gene clusters) in Streptococcus pyogenes MGAS10270
Subsystem of Streptococcus pyogenes MGAS10270 SEED model (ModelSEED/ProjectNotebooks), a genome-scale metabolic model of Streptococcus pyogenes MGAS10270. It holds 4 reactions and 4 genes.

1. L-ascorbate 6-phosphate lactonase (rxn07492), EC 3.1.1.-
   H2O + L-Ascorbate 6-phosphate -> 3-keto-L-gulonate-6-phosphate  (cytosol)
   Genes: peg.158

2. 3-dehydro-L-gulonate-6-phosphate carboxy-lyase (rxn04928), EC 4.1.1.85
   H+ + 3-keto-L-gulonate-6-phosphate -> CO2 + L-Xylulose 5-phosphate  (cytosol)
   Genes: peg.153

3. L-ribulose-5-phosphate 3-epimerase (rxn02321), EC 5.1.3.22
   L-ribulose-5-phosphate <-> L-Xylulose 5-phosphate  (cytosol)
   Genes: peg.154

4. L-ribulose-5-phosphate 4-epimerase (rxn04082), EC 5.1.3.4
   L-ribulose-5-phosphate <-> D-Xylulose5-phosphate  (cytosol)
   Genes: peg.155

Genes: peg.158, peg.153, peg.155, peg.154